# Phosphatidylcholine Biosynthesis PC(22:2(13Z,16Z)/18:0) (SMP0014858, PW015729)

Organism: Homo sapiens
Category: Metabolite Pathway / Metabolic

## Reactions and transport
1. Ethanolamine + Adenosine triphosphate => Adenosine diphosphate + Hydrogen Ion + O-Phosphoethanolamine; catalyst: Choline kinase alpha (CHKA); EC 2.7.1.82
2. Cytidine triphosphate + O-Phosphoethanolamine => CDP-Ethanolamine + Pyrophosphate; catalyst: Ethanolamine-phosphate cytidylyltransferase (PCYT2); EC 2.7.7.14
3. CDP-Ethanolamine + DG(22:2(13Z,16Z)/18:0/0:0) => Cytidine monophosphate + PE(22:2(13Z,16Z)/18:0); catalyst: Choline/ethanolaminephosphotransferase 1 (CEPT1)
4. PE(22:2(13Z,16Z)/18:0) + S-Adenosylmethionine => S-Adenosylhomocysteine + PE-NMe(22:2(13Z,16Z)/18:0); catalyst: Phosphatidylethanolamine N-methyltransferase (PEMT)
5. PE-NMe(22:2(13Z,16Z)/18:0) + S-Adenosylmethionine => PE-NMe2(22:2(13Z,16Z)/18:0) + S-Adenosylhomocysteine; catalyst: Phosphatidylethanolamine N-methyltransferase (PEMT); EC 2.1.1.71
6. PE-NMe2(22:2(13Z,16Z)/18:0) + S-Adenosylmethionine => S-Adenosylhomocysteine + PC(22:2(13Z,16Z)/18:0); catalyst: Phosphatidylethanolamine N-methyltransferase (PEMT); EC 2.1.1.71
7. Choline + Adenosine triphosphate => Adenosine diphosphate + Phosphorylcholine; catalyst: Choline kinase alpha (CHKA)
8. Cytidine triphosphate + Phosphorylcholine => CDP-Choline + Pyrophosphate; catalyst: Choline-phosphate cytidylyltransferase A (PCYT1A); EC 2.7.7.15
9. CDP-Choline + DG(22:2(13Z,16Z)/18:0/0:0) => Cytidine monophosphate + PC(22:2(13Z,16Z)/18:0) + Hydrogen Ion; catalyst: Choline/ethanolaminephosphotransferase 1 (CEPT1)
10. PS(22:2(13Z,16Z)/18:0) => PE(22:2(13Z,16Z)/18:0) + Carbon dioxide; catalyst: Phosphatidylserine decarboxylase proenzyme (PISD)

## Proteins
Phosphatidylethanolamine N-methyltransferase (PEMT, Q9UBM1); Phosphatidylserine decarboxylase proenzyme (PISD, Q9UG56); Ethanolamine-phosphate cytidylyltransferase (PCYT2, Q99447); Choline/ethanolaminephosphotransferase 1 (CEPT1, Q9Y6K0); Choline kinase alpha (CHKA, P35790); Choline-phosphate cytidylyltransferase A (PCYT1A, P49585)

## Metabolites
Adenosine diphosphate; Adenosine triphosphate; CDP-Choline; CDP-Ethanolamine; Carbon dioxide; Choline; Cytidine monophosphate; Cytidine triphosphate; DG(22:2(13Z,16Z)/18:0/0:0); Ethanolamine; Hydrogen Ion; O-Phosphoethanolamine; PC(22:2(13Z,16Z)/18:0); PE(22:2(13Z,16Z)/18:0); PE-NMe(22:2(13Z,16Z)/18:0); PE-NMe2(22:2(13Z,16Z)/18:0); PS(22:2(13Z,16Z)/18:0); Phosphorylcholine; Pyrophosphate; S-Adenosylhomocysteine; S-Adenosylmethionine

## Summary
Phosphatidylcholines (PC) are a class of phospholipids that incorporate a phosphocholine headgroup into a diacylglycerol backbone. They are the most abundant phospholipid in eukaryotic cell membranes and has both structural and signalling roles. In eukaryotes, there exist two phosphatidylcholine biosynthesis pathways: the Kennedy pathway and the methylation pathway. The Kennedy pathway begins with the direct phosphorylation of free choline into phosphocholine followed by conversion into CDP-choline and subsequently phosphatidylcholine. It is the major synthesis route in animals. The methylation pathway involves the 3 successive methylations of phosphatidylethanolamine to form phosphatidylcholine. The first reaction of the Kennedy pathway involves the cytosol-localized enzyme choline/ethanolamine kinase catalyzing the conversion of choline into phosphocholine. Second, choline-phosphate cytidylyltransferase, localized to the endoplasmic reticulum membrane, catalyzes the conversion of phosphocholine to CDP-choline. Last, choline/ethanolaminephosphotransferase catalyzes phosphatidylcholine biosynthesis from CDP-choline. It requires either magnesium or manganese ions as cofactors. A parallel Kennedy pathway forms phosphatidylethanolamine from ethanolamine - the only difference being a different enzyme, ethanolamine-phosphate cytidylyltransferase, catalyzing the second step. Phosphatidylethanolamine is also synthesized from phosphatidylserine in the mitochondrial membrane by phosphatidylserine decarboxylase. Phosphatidylethanolamine funnels into the methylation pathway in which phosphatidylethanolamine N-methyltransferase (PEMT) then catalyzes three sequential N-methylation steps to convert phosphatidylethanolamine to phosphatidylcholine. PEMT uses S-adenosyl-L-methionine as a methyl donor.

## References
PMID 19915674, PMID 22791820, PMID 10893425, PMID 24387990, PMID 24387991, PMID 7918629, PMID 9083101, PMID 14702039